Gut microbiome atlas model msp_0087: Nitrogen metabolism
Organism: Lachnospira pectinoschiza (metagenomic species pangenome msp_0087)
5 reactions.
The model file names no subsystems; reactions are grouped by the subsystem or pathway that their identifiers have in BiGG, VMH, KEGG or MetaCyc, so a group may be only a fragment of its pathway.

- H+ + H2CO3 ⇌ H2O + CO2 in the cytosol. Carbonic acid hydro-lyase (EC 4.2.1.1), no gene assigned.
- NADH + 2 H+ + Hydroxylamine → H2O + NAD + NH3 in the cytosol. Ammonia:(acceptor) oxidoreductase (EC 1.7.1.10, 1.7.99.1), no gene assigned.
- 2 H2O + R-CN ⇌ NH3 + Carboxylic acid in the cytosol. Nitrile aminohydrolase (EC 3.5.5.1, 3.5.5.2, 3.5.5.5, 3.5.5.7), no gene assigned.
- ADP + Carbamoylphosphate → ATP + H+ + Carbamate in the cytosol. ATP:carbamate phosphotransferase (EC 2.7.2.2), no gene assigned.
- O2 + FMNH2 + Ethylnitronate → H2O + FMN + Acetaldehyde + Nitrite in the cytosol. ethylnitronate:oxygen 2-oxidoreductase (nitrite-forming) (EC 1.13.12.16), no gene assigned.